ROS detoxification in Staphylococcus epidermidis VCU129
Subsystem of AGORA2 Staphylococcus epidermidis VCU129, a genome-scale metabolic model of Staphylococcus epidermidis VCU129, version 2.01. It holds 3 reactions and 7 genes.

1. Superoxide Dismutase (SPODM), EC 1.15.1.1
   2 H+ + 2 superoxide -> Hydrogen peroxide + O2  (cytosol)
   Genes: SEVCU129_RS09580 or SEVCU129_RS09580

2. hydrogen peroxide reductase (thioredoxin) (THIORDXi), EC 1.11.1.7
   Hydrogen peroxide + Reduced thioredoxin -> 2 H2O + Oxidized thioredoxin  (cytosol)
   Genes: SEVCU129_RS09300 or SEVCU129_RS02465 or SEVCU129_RS07095 or SEVCU129_RS07115

3. Hydrogen-Peroxide:Hydrogen-Peroxide Oxidoreductase Ec:1.11.1.6 (r0010)
   2 Hydrogen peroxide -> 2 H2O + O2  (cytosol)
   Genes: (SEVCU129_RS06035 or WP_002457507.1) or (WP_002457507.1 or SEVCU129_RS06035)